One subsystem of AGORA 1.03 Vibrio fluvialis I21563, a genome-scale metabolic model of Vibrio fluvialis I21563: 8 reactions and 9 genes.

1. 2-dehydro-3-deoxy-6-phosphogalactonate aldolase, EC 4.1.2.21, 4.1.2.55
   2-Dehydro-3-deoxy-D-galactonate 6-phosphate <-> Glyceraldehyde 3-phosphate + pyruvate  (cytosol)
   Genes: g.210315.CDS.399

2. galactose-6-phosphate isomerase
   6-Phospho-D-galactose <-> D-Tagatose 6-phosphate  (cytosol)
   Genes: g.210315.CDS.3784

3. b-galactosidase, EC 3.2.1.108, 3.2.1.23
   H2O + Lactose -> D-Galactose + D-glucose  (cytosol)
   Genes: ((g.210315.CDS.1952)) or ((g.210315.CDS.1952))

4. Galactokinase
   ATP + D-Galactose -> ADP + (2R,3R,4S,5R,6R)-3,4,5-trihydroxy-6-(hydroxymethyl)oxan-2-yl phosphate + H+  (cytosol)
   Genes: g.210315.CDS.1867

5. Galactose-1-Phosphate Uridylyltransferase, EC 2.7.7.10, 2.7.7.64
   (2R,3R,4S,5R,6R)-3,4,5-trihydroxy-6-(hydroxymethyl)oxan-2-yl phosphate + H+ + UTP <-> Diphosphate + UDP-D-galactose(2-)  (cytosol)
   Genes: g.210315.CDS.1076

6. UDPglucose 4-Epimerase, EC 5.1.3.2
   UDPglucose <-> UDP-D-galactose(2-)  (cytosol)
   Genes: g.210315.CDS.1025 or g.210315.CDS.1362 or g.210315.CDS.2089

7. UDPglucose-Hexose-1-Phosphate Uridylyltransferase, EC 2.7.7.12
   (2R,3R,4S,5R,6R)-3,4,5-trihydroxy-6-(hydroxymethyl)oxan-2-yl phosphate + UDPglucose <-> D-Glucose 1-phosphate + UDP-D-galactose(2-)  (cytosol)

8. UTP-Glucose-1-Phosphate Uridylyltransferase
   D-Glucose 1-phosphate + H+ + UTP <-> Diphosphate + UDPglucose  (cytosol)
   Genes: g.210315.CDS.3263

Subsystem: Galactose metabolism